One carbon pool by folate - Picosynechococcus sp. PCC 73109
KEGG pathway syv00670
Organism: Picosynechococcus sp. PCC 73109 (Prokaryotes > Bacteria > Cyanobacteriota > Picosynechococcus)
Projected from a reference pathway through KEGG orthologs, so not all of it need apply to this organism.
Only part of this genome's gene assignments is listed here.
Class: Metabolism > Metabolism of cofactors and vitamins

C1-unit interconversion, prokaryotes (module M00140, partly present)
1) Tetrahydrofolate <=> 5,10-Methylenetetrahydrofolate. 5,10-Methylenetetrahydrofolate + Glycine + H2O <=> Tetrahydrofolate + L-Serine (R00945, EC 2.1.2.1). Catalysed by glycine hydroxymethyltransferase: glyA (AWQ23_12110).
2) 5,10-Methylenetetrahydrofolate <=> 5,10-Methenyltetrahydrofolate. 5,10-Methylenetetrahydrofolate + NADP+ <=> 5,10-Methenyltetrahydrofolate + NADPH (R01220, EC 1.5.1.5). Catalysed by methylenetetrahydrofolate dehydrogenase (NADP+) / methenyltetrahydrofolate cyclohydrolase: AWQ23_04605.
3) 5,10-Methenyltetrahydrofolate <=> 10-Formyltetrahydrofolate. 5,10-Methenyltetrahydrofolate + H2O <=> 10-Formyltetrahydrofolate + H+ (R01655, EC 3.5.4.9). Catalysed by methylenetetrahydrofolate dehydrogenase (NADP+) / methenyltetrahydrofolate cyclohydrolase: AWQ23_04605.
4) 10-Formyltetrahydrofolate <=> Tetrahydrofolate. Reaction R00943.

Methionine degradation (module M00035, partly present)
1) L-Methionine => S-Adenosyl-L-methionine. Orthophosphate + Diphosphate + S-Adenosyl-L-methionine <=> ATP + L-Methionine + H2O (R00177, EC 2.5.1.6). Catalysed by S-adenosylmethionine synthetase: AWQ23_08775.
2) S-Adenosyl-L-methionine => S-Adenosyl-L-homocysteine. S-Adenosyl-L-methionine + DNA cytosine <=> S-Adenosyl-L-homocysteine + 5-Methylcytosine in DNA (R04858, EC 2.1.1.37). Catalysed by DNA (cytosine-5)-methyltransferase 1: AWQ23_01955, AWQ23_04410.
3) S-Adenosyl-L-homocysteine => L-Homocysteine. S-Adenosyl-L-homocysteine + H2O <=> Adenosine + L-Homocysteine (R00192, EC 3.13.2.1). Catalysed by adenosylhomocysteinase: AWQ23_10365.
4) L-Serine + L-Homocysteine => L-Cystathionine. Reaction R01290.

Further reactions
- 5-Methyltetrahydrofolate <=> Tetrahydrofolate. 5-Methyltetrahydrofolate + L-Homocysteine <=> Tetrahydrofolate + L-Methionine (R00946, EC 2.1.1.13). Catalysed by 5-methyltetrahydrofolate--homocysteine methyltransferase: AWQ23_12295.
- Tetrahydrofolate <=> 5,10-Methylenetetrahydrofolate. [Protein]-S8-aminomethyldihydrolipoyllysine + Tetrahydrofolate <=> Dihydrolipoylprotein + 5,10-Methylenetetrahydrofolate + Ammonia (R04125, EC 2.1.2.10). Catalysed by glycine cleavage system T protein (aminomethyltransferase): AWQ23_08720.
- 5,10-Methylenetetrahydrofolate <=> Tetrahydrofolate. 5,10-Methylenetetrahydrofolate + dUMP + NADPH + H+ <=> Tetrahydrofolate + dTMP + NADP+ (R06613, EC 2.1.1.148). Catalysed by thymidylate synthase (FAD): AWQ23_06725.
- 5,10-Methylenetetrahydrofolate => 5-Methyltetrahydrofolate. 5-Methyltetrahydrofolate + NAD+ <=> 5,10-Methylenetetrahydrofolate + NADH + H+ (R07168, EC 1.5.1.54). Catalysed by methylenetetrahydrofolate reductase (NADH): AWQ23_00200.
- 5,10-Methenyltetrahydrofolate => Folinic acid. Folinic acid <=> 5,10-Methenyltetrahydrofolate + H2O (R02300, EC 2.1.2.10). Catalysed by glycine cleavage system T protein (aminomethyltransferase): AWQ23_08720.
- Folinic acid => 5,10-Methenyltetrahydrofolate. ATP + Folinic acid + H+ <=> ADP + Orthophosphate + 5,10-Methenyltetrahydrofolate (R02301, EC 6.3.3.2). Catalysed by 5-formyltetrahydrofolate cyclo-ligase: AWQ23_06350, AWQ23_12120.
- 5,10-Methenyltetrahydrofolate => Tetrahydrofolate. 5'-Phosphoribosylglycinamide + 5,10-Methenyltetrahydrofolate + H2O <=> 5'-Phosphoribosyl-N-formylglycinamide + Tetrahydrofolate (R04326, EC 2.1.2.2). Catalysed by phosphoribosylglycinamide formyltransferase 1: AWQ23_00035.
- 10-Formyltetrahydrofolate => Tetrahydrofolate. 10-Formyltetrahydrofolate + H2O <=> Formate + Tetrahydrofolate (R00944, EC 3.5.1.10). Catalysed by formyltetrahydrofolate deformylase: AWQ23_05185.
- 10-Formyltetrahydrofolate <=> Tetrahydrofolate. 10-Formyltetrahydrofolate + 5'-Phosphoribosylglycinamide <=> Tetrahydrofolate + 5'-Phosphoribosyl-N-formylglycinamide (R04325, EC 2.1.2.2). Catalysed by phosphoribosylglycinamide formyltransferase 1: AWQ23_00035.
- 10-Formyltetrahydrofolate <=> Tetrahydrofolate. 10-Formyltetrahydrofolate + 1-(5'-Phosphoribosyl)-5-amino-4-imidazolecarboxamide <=> Tetrahydrofolate + 1-(5'-Phosphoribosyl)-5-formamido-4-imidazolecarboxamide (R04560, EC 2.1.2.3). Catalysed by phosphoribosylaminoimidazolecarboxamide formyltransferase / IMP cyclohydrolase: purH (AWQ23_08665).

Other genes on the map
- AWQ23_07955: glycine dehydrogenase (aminomethyl-transferring) [K00281; EC 1.4.4.2]
- AWQ23_05790: dihydrolipoamide dehydrogenase [K00382; EC 1.8.1.4]
- AWQ23_01905: glycine cleavage system H protein [K02437]

Modules complete in this genome
- Glycine cleavage system (M00621)
